AGORA2 Enterococcus faecalis CH136: Drug metabolism
Organism: Enterococcus faecalis CH136
6 reactions and 7 genes.

1. Alkaline Phosphatase (Fostamatinib)
   O2 + R788 (Fostamatinib) -> CO2 + H+ + phosphate + R406  (cytosol)
   Genes: 1158661.3.2761.peg

2. Chloramphenicol Microbiota nitroreduction
   Chloramphenicol + H+ + NADPH <-> H2O + NADP+ + Nitrosochloramphenicol  (cytosol)
   Genes: 1158661.3.432.peg

3. Clonazepam Microbiota nitroreduction
   Clonazepam + 3 H+ + 3 NADPH <-> 7-Aminoclonazepam + 2 H2O + 3 NADP+  (cytosol)
   Genes: 1158661.3.432.peg

4. Cytidine Deaminase (Gemcitabine)
   Gemcitabine + H2O + H+ -> 2,2-Difluorodeoxyuridine + Ammonium  (cytosol)
   Genes: 1158661.3.199.peg

5. Cytosine Deaminase (5-Fluorocytosine)
   5-Fluorocytosine + H2O + H+ -> 5-Fluorouracil + Ammonium  (cytosol)
   Genes: 1158661.3.1024.peg or 1158661.3.1025.peg or 1158661.3.408.peg or 1158661.3.420.peg

6. Nitrazepam Microbiota nitroreduction
   3 H+ + 3 NADPH + Nitrazepam, Benzalin, Neozepam <-> 7-Amino Nitrozepam + 2 H2O + 3 NADP+  (cytosol)
   Genes: 1158661.3.432.peg